Pseudomonas_aeruginosa_W70332_SEED_model (liaochen1988/Source_code_for_Pseudomonas_Metabolomics_Paper): Valine, leucine and isoleucine degradation
Organism: Pseudomonas aeruginosa
22 reactions and 34 genes.
The model file names no subsystems; reactions are grouped by the subsystem or pathway that their identifiers have in BiGG, VMH, KEGG or MetaCyc, so a group may be only a fragment of its pathway.

reaction | equation | compartment | EC | gene rule | PMID
rxn02933_c0: (2S,3S)-3-hydroxy-2-methylbutanoyl-CoA:NAD+ oxidoreductase | NAD + 2-methyl-3-hydroxy-butyryl-CoA <-> NADH + H+ + 2-Methylacetoacetyl-CoA | cytosol_0 | 1.1.1.178, 1.1.1.35 | (unknown gene and (fig|287.6630.peg.5947 or fig|287.6630.peg.3871 or fig|287.6630.peg.2049 or fig|287.6630.peg.3748 or fig|287.6630.peg.2783)) or (fig|287.6630.peg.2783 or fig|287.6630.peg.2049 or fig|287.6630.peg.3871 or fig|287.6630.peg.5947 or fig|287.6630.peg.3748) | -
rxn00676_c0: acetyl CoA propanoyl CoA 2 C acetyltransferase | Acetyl-CoA + Propionyl-CoA <-> CoA + 2-Methylacetoacetyl-CoA | cytosol_0 | 2.3.1.16, 2.3.1.9 | fig|287.6630.peg.5520 or fig|287.6630.peg.1553 or fig|287.6630.peg.2050 or fig|287.6630.peg.3749 or fig|287.6630.peg.2784 or fig|287.6630.peg.1079 | -
rxn01925_c0: 2 methylpropanoyl CoA enzyme N6 dihydrolipoyllysine S 2 methylpropanoyltransferase | Dihydrolipoamide + Isobutyryl-CoA <-> CoA + S-(2-Methylpropionyl)-dihydrolipoamide | cytosol_0 | 2.3.1.168 | fig|287.6630.peg.3110 or fig|287.6630.peg.1593 | -
rxn07431_c0: rxn07431 | Lipoamide + 2-Methyl-1-hydroxypropyl-TPP <-> TPP + S-(2-Methylpropionyl)-dihydrolipoamide | cytosol_0 | 1.2.4.4 | (fig|287.6630.peg.1591 or fig|287.6630.peg.3112) and (fig|287.6630.peg.3111 or fig|287.6630.peg.1592) | -
rxn07434_c0: rxn07434 | TPP + H+ + 3MOP -> CO2 + 2-Methyl-1-hydroxybutyl-TPP | cytosol_0 | 1.2.4.4 | (fig|287.6630.peg.1591 or fig|287.6630.peg.3112) and (fig|287.6630.peg.3111 or fig|287.6630.peg.1592) | -
rxn07435_c0: rxn07435 | Lipoamide + 2-Methyl-1-hydroxybutyl-TPP <-> TPP + S-(2-Methylbutanoyl)-dihydrolipoamide-E | cytosol_0 | 1.2.4.4 | (fig|287.6630.peg.1592 or fig|287.6630.peg.3111) and (fig|287.6630.peg.3112 or fig|287.6630.peg.1591) | -
rxn07433_c0: rxn07433 | Lipoamide + 3-Methyl-1-hydroxybutyl-TPP <-> TPP + S-(3-Methylbutanoyl)-dihydrolipoamide-E | cytosol_0 | 1.2.4.4 | (fig|287.6630.peg.1592 or fig|287.6630.peg.3111) and (fig|287.6630.peg.1591 or fig|287.6630.peg.3112) | -
rxn07430_c0: rxn07430 | TPP + H+ + 3-Methyl-2-oxobutanoate -> CO2 + 2-Methyl-1-hydroxypropyl-TPP | cytosol_0 | 1.2.4.4 | (fig|287.6630.peg.3112 or fig|287.6630.peg.1591) and (fig|287.6630.peg.3111 or fig|287.6630.peg.1592) | -
rxn07432_c0: rxn07432 | TPP + H+ + 4MOP -> CO2 + 3-Methyl-1-hydroxybutyl-TPP | cytosol_0 | 1.2.4.4 | (fig|287.6630.peg.3112 or fig|287.6630.peg.1591) and (fig|287.6630.peg.1592 or fig|287.6630.peg.3111) | -
rxn06586_c0: 3 methylbutanoyl CoA enzyme N6 dihydrolipoyllysine S 3 methylbutanoyltransferase | Dihydrolipoamide + Isovaleryl-CoA <-> CoA + S-(3-Methylbutanoyl)-dihydrolipoamide-E | cytosol_0 | 2.3.1.168 | fig|287.6630.peg.1593 or fig|287.6630.peg.3110 | -
rxn06335_c0: S 2 methylbutanoyl CoA enzyme N6 dihydrolipoyllysine S 2 methylbutanoyltransferase | Dihydrolipoamide + 2-Methylbutyryl-CoA <-> CoA + S-(2-Methylbutanoyl)-dihydrolipoamide-E | cytosol_0 | 2.3.1.168 | fig|287.6630.peg.1593 or fig|287.6630.peg.3110 | -
rxn01504_c0: S 3 Hydroxy 3 methylglutaryl CoA hydro lyase trans 3 methylglutaconyl CoA forming | HMG-CoA <-> H2O + 3-Methylglutaconyl-CoA | cytosol_0 | 4.2.1.18 | fig|287.6630.peg.3446 or fig|287.6630.peg.3446 | -
rxn02889_c0: 3-Methylcrotonoyl-CoA:carbon-dioxide ligase (ADP-forming) | ATP + H2CO3 + Dimethylacryloyl-CoA <-> ADP + Phosphate + H+ + 3-Methylglutaconyl-CoA | cytosol_0 | 6.4.1.4 | fig|287.6630.peg.3447 or (fig|287.6630.peg.3445 and unknown gene) | -
rxn01575_c0: L-Isoleucine:2-oxoglutarate aminotransferase | 2-Oxoglutarate + L-Isoleucine <-> L-Glutamate + 3MOP | cytosol_0 | 2.6.1.42 | fig|287.6630.peg.5759 | -
rxn00903_c0: L-Valine:2-oxoglutarate aminotransferase | 2-Oxoglutarate + L-Valine <-> L-Glutamate + 3-Methyl-2-oxobutanoate | cytosol_0 | 2.6.1.42, 2.6.1.6 | fig|287.6630.peg.5759 | -
rxn00806_c0: L-Leucine:2-oxoglutarate aminotransferase | 2-Oxoglutarate + L-Leucine <-> L-Glutamate + 4MOP | cytosol_0 | 2.6.1.42, 2.6.1.6, 2.6.1.67 | fig|287.6630.peg.5759 | -
rxn02949_c0: (S)-3-Hydroxyisobutyryl-CoA hydro-lyase | H2O + Methacrylyl-CoA <-> (S)-3-Hydroxyisobutyryl-CoA | cytosol_0 | 4.2.1.17 | fig|287.6630.peg.4271 or fig|287.6630.peg.4520 or fig|287.6630.peg.2049 or fig|287.6630.peg.5947 or fig|287.6630.peg.4930 or fig|287.6630.peg.3748 or fig|287.6630.peg.2408 or fig|287.6630.peg.2232 or fig|287.6630.peg.1581 | -
rxn03433_c0: (S)-3-Hydroxyisobutyryl-CoA hydrolase | H2O + (S)-3-Hydroxyisobutyryl-CoA -> CoA + H+ + 3-Hydroxyisobutyrate | cytosol_0 | 3.1.2.4 | fig|287.6630.peg.4798 or fig|287.6630.peg.4798 | -
rxn02934_c0: (2S,3S)-3-Hydroxy-2-methylbutanoyl-CoA hydro-liase | 2-methyl-3-hydroxy-butyryl-CoA <-> H2O + Tiglyl-CoA | cytosol_0 | 4.2.1.17 | fig|287.6630.peg.4271 or fig|287.6630.peg.4520 or fig|287.6630.peg.2049 or fig|287.6630.peg.5947 or fig|287.6630.peg.4930 or fig|287.6630.peg.3748 or fig|287.6630.peg.2408 or fig|287.6630.peg.2232 or fig|287.6630.peg.1581 | -
rxn02866_c0: 3-Methylbutanoyl-CoA:(acceptor) 2,3-oxidoreductase | FADH2 + Dimethylacryloyl-CoA -> FAD + H+ + Isovaleryl-CoA | cytosol_0 | 1.3.8.4, 1.3.99.10, 1.3.99.3 | fig|287.6630.peg.3444 | -
rxn02925_c0: L-Alanine:3-oxopropanoate aminotransferase | L-Alanine + 3-Oxo-2-methylpropanoate <-> Pyruvate + L-3-Amino-isobutyrate | cytosol_0 | 2.6.1.18 | fig|287.6630.peg.6076 or fig|287.6630.peg.141 or fig|287.6630.peg.329 or fig|287.6630.peg.237 | -
rxn00807_c0: (2S)-alpha-Leucine 2,3-aminomutase | L-Leucine <-> L-beta-Leucine | cytosol_0 | 5.4.3.7 | fig|287.6630.peg.761 | -